Automatically generated from KEGG database (eljungqvist/eciGEL), a genome-scale metabolic model of an organism or community that the file does not name: subsystems with one or two reactions (part 1 of 2)

Alanine, aspartate and glutamate metabolism, Nitrogen metabolism
- NADPH + 2-Oxoglutarate + L-Glutamine + H+ + 0.497195 prot_AKU27174.1 + 2.18518 prot_AKU27888.1 -> NADP+ + 2 L-Glutamate in the cytosol. L-glutamate:NADP+ oxidoreductase (transaminating) (EC 1.4.1.13), encoded by IB49_17540 and IB49_12970. Included by getKEGGModelForOrganism (using HMMs)

Pyruvate metabolism, Methane metabolism, Carbon fixation pathways in prokaryotes
- H2O + ATP + Pyruvate + 0.941096 prot_AKU27525.1 -> Orthophosphate + AMP + Phosphoenolpyruvate + 2 H+ in the cytosol. ATP:pyruvate,water phosphotransferase (EC 2.7.9.2), encoded by IB49_15255. Included by getKEGGModelForOrganism (using HMMs)

Glycolysis / Gluconeogenesis, Purine metabolism, Pyruvate metabolism
- ATP + Pyruvate + 0.00178954 prot_AKU26035.1 -> ADP + Phosphoenolpyruvate + H+ in the cytosol. ATP:pyruvate 2-O-phosphotransferase (EC 2.7.1.40), encoded by IB49_05580. Included by getKEGGModelForOrganism (using HMMs)
- ADP + Phosphoenolpyruvate + H+ + 0.0238449 prot_AKU26035.1 -> ATP + Pyruvate in the cytosol. ATP:pyruvate 2-O-phosphotransferase (reversible) (EC 2.7.1.40), encoded by IB49_05580. Included by getKEGGModelForOrganism (using HMMs)

Pyruvate metabolism, Carbon fixation in photosynthetic organisms, Carbon fixation pathways in prokaryotes
- ATP + Orthophosphate + Pyruvate + 0.242658 prot_AKU27525.1 -> Diphosphate + AMP + Phosphoenolpyruvate + H+ in the cytosol. ATP:pyruvate,phosphate phosphotransferase (EC 2.7.9.1), encoded by IB49_15255. Included by getKEGGModelForOrganism (using HMMs)

Pyruvate metabolism, Carbon fixation in photosynthetic organisms
- NAD+ + (S)-Malate + 1.13532 prot_AKU27946.1 -> NADH + CO2 + Pyruvate in the cytosol. (S)-malate:NAD+ oxidoreductase (decarboxylating) (EC 1.1.1.38, 1.1.1.39), encoded by IB49_18025. Included by getKEGGModelForOrganism (using HMMs)
- NAD+ + (S)-Malate + 3.04316 prot_AKU27895.1 -> NADH + CO2 + Pyruvate in the cytosol. (S)-malate:NAD+ oxidoreductase (decarboxylating) (EC 1.1.1.38, 1.1.1.39), encoded by IB49_17590. Included by getKEGGModelForOrganism (using HMMs)

Valine, leucine and isoleucine biosynthesis, Butanoate metabolism, C5-Branched dibasic acid metabolism, Pantothenate and CoA biosynthesis
- CO2 + (S)-2-Acetolactate + 0.176522 prot_AKU25962.1 + 0.58072 prot_AKU25963.1 -> 2 Pyruvate + H+ in the cytosol. pyruvate:pyruvate acetaldehydetransferase (decarboxylating); (EC 2.2.1.6), encoded by IB49_05185 and IB49_05180. Included by getKEGGModelForOrganism (using HMMs)
- 2 Pyruvate + H+ + 0.0265263 prot_AKU25962.1 + 0.0872659 prot_AKU25963.1 -> CO2 + (S)-2-Acetolactate in the cytosol. pyruvate:pyruvate acetaldehydetransferase (decarboxylating); (reversible) (EC 2.2.1.6), encoded by IB49_05185 and IB49_05180. Included by getKEGGModelForOrganism (using HMMs)

Phenylalanine metabolism, Benzoate degradation, Pyruvate metabolism, Dioxin degradation, Xylene degradation
- NAD+ + CoA + Acetaldehyde + 0.0531304 prot_AKU25490.1 -> NADH + Acetyl-CoA + H+ in the cytosol. acetaldehyde:NAD+ oxidoreductase (CoA-acetylating) (EC 1.2.1.10), encoded by IB49_02205. Included by getKEGGModelForOrganism (using HMMs)

Arginine biosynthesis, Alanine, aspartate and glutamate metabolism, D-Glutamine and D-glutamate metabolism, Nitrogen metabolism
- H2O + NADP+ + L-Glutamate + 0.0580434 prot_AKU25587.1 -> NADPH + Ammonia + 2-Oxoglutarate + 2 H+ in the cytosol. L-glutamate:NADP+ oxidoreductase (deaminating) (EC 1.4.1.3, 1.4.1.4, 1.4.1.13), encoded by IB49_02960. Included by getKEGGModelForOrganism (using HMMs)
- NADPH + Ammonia + 2-Oxoglutarate + 2 H+ + 0.0906377 prot_AKU25587.1 -> H2O + NADP+ + L-Glutamate in the cytosol. L-glutamate:NADP+ oxidoreductase (deaminating) (reversible) (EC 1.4.1.3, 1.4.1.4, 1.4.1.13), encoded by IB49_02960. Included by getKEGGModelForOrganism (using HMMs)

Arginine biosynthesis, Alanine, aspartate and glutamate metabolism, Glyoxylate and dicarboxylate metabolism, Nitrogen metabolism
- ATP + Ammonia + L-Glutamate + 0.0293896 prot_AKU27797.1 -> ADP + Orthophosphate + L-Glutamine in the cytosol. L-Glutamate:ammonia ligase (ADP-forming) (EC 6.3.1.2), encoded by IB49_16875. Included by getKEGGModelForOrganism (using HMMs)
- ATP + Ammonia + L-Glutamate + 0.350426 prot_AKU25202.1 -> ADP + Orthophosphate + L-Glutamine in the cytosol. L-Glutamate:ammonia ligase (ADP-forming) (EC 6.3.1.2), encoded by IB49_00155. Included by getKEGGModelForOrganism (using HMMs)

Arginine biosynthesis, Alanine, aspartate and glutamate metabolism, D-Glutamine and D-glutamate metabolism
- H2O + L-Glutamine + 0.217963 prot_AKU25508.1 + 0.16229 prot_AKU26985.1 -> Ammonia + L-Glutamate + H+ in the cytosol. L-glutamine amidohydrolase (EC 1.4.1.13, 1.4.1.14, 1.4.7.1, 3.5.1.2), encoded by IB49_02335 and IB49_11725. Included by getKEGGModelForOrganism (using HMMs)

Glutathione metabolism, Carbon fixation pathways in prokaryotes
- NADP+ + Isocitrate + 0.167862 prot_AKU26690.1 -> NADPH + CO2 + 2-Oxoglutarate in the cytosol. Isocitrate:NADP+ oxidoreductase (decarboxylating), encoded by IB49_09780.

Lysine biosynthesis, Pyruvate metabolism
- H2O + Acetyl-CoA + 2-Oxoglutarate + 2.03841 prot_AKU25960.1 -> CoA + H+ + (R)-2-Hydroxybutane-1,2,4-tricarboxylate in the cytosol. acetyl-CoA:2-oxoglutarate C-acetyltransferase (thioester-hydrolysing, carboxymethyl forming) (EC 2.3.3.14), encoded by IB49_05170. Included by getKEGGModelForOrganism (using HMMs)

Pentose and glucuronate interconversions, Ascorbate and aldarate metabolism, Amino sugar and nucleotide sugar metabolism
- H2O + 2 NAD+ + UDP-glucose + 0.453498 prot_AKU27409.1 -> 2 NADH + 3 H+ + UDP-glucuronate in the cytosol. UDP-glucose:NAD+ 6-oxidoreductase (EC 1.1.1.22), encoded by IB49_14525. Included by getKEGGModelForOrganism (using HMMs)
- H2O + 2 NAD+ + UDP-glucose + 0.796803 prot_AKU26580.1 -> 2 NADH + 3 H+ + UDP-glucuronate in the cytosol. UDP-glucose:NAD+ 6-oxidoreductase (EC 1.1.1.22), encoded by IB49_09145. Included by getKEGGModelForOrganism (using HMMs)

Pyrimidine metabolism, Starch and sucrose metabolism
- H2O + UDP-glucose + 2.05688 prot_AKU26799.1 -> 2 H+ + D-Glucose 1-phosphate + UMP in the cytosol. UDP-glucose glucophosphohydrolase (EC 3.6.1.8, 3.6.1.9, 3.6.1.45), encoded by IB49_10460. Included by getKEGGModelForOrganism (using HMMs)

Pentose and glucuronate interconversions, Galactose metabolism, Starch and sucrose metabolism, Amino sugar and nucleotide sugar metabolism, Glycerolipid metabolism
- UTP + H+ + D-Glucose 1-phosphate + 1.92458 prot_AKU26538.1 -> Diphosphate + UDP-glucose in the cytosol. UTP:alpha-D-glucose-1-phosphate uridylyltransferase (EC 2.7.7.9, 2.7.7.64), encoded by IB49_08890. Included by getKEGGModelForOrganism (using HMMs)
- UTP + H+ + D-Glucose 1-phosphate + 2.44936 prot_AKU26582.1 -> Diphosphate + UDP-glucose in the cytosol. UTP:alpha-D-glucose-1-phosphate uridylyltransferase (EC 2.7.7.9, 2.7.7.64), encoded by IB49_09155. Included by getKEGGModelForOrganism (using HMMs)

Starch and sucrose metabolism, Streptomycin biosynthesis, Neomycin, kanamycin and gentamicin biosynthesis
- ATP + D-Glucose + 0.0135102 prot_AKU25757.1 -> ADP + H+ + D-Glucose 6-phosphate in the cytosol. ATP:D-glucose 6-phosphotransferase (EC 2.7.1.1, 2.7.1.2), encoded by IB49_04020. Included by getKEGGModelForOrganism (using HMMs)
- ATP + D-Glucose + 0.203332 prot_AKU25739.1 -> ADP + H+ + D-Glucose 6-phosphate in the cytosol. ATP:D-glucose 6-phosphotransferase (EC 2.7.1.1, 2.7.1.2), encoded by IB49_03915. Included by getKEGGModelForOrganism (using HMMs)

Glycolysis / Gluconeogenesis, Citrate cycle (TCA cycle), Pyruvate metabolism, Carbon fixation in photosynthetic organisms
- ATP + Oxaloacetate + 0.0585068 prot_AKU26126.1 -> ADP + CO2 + Phosphoenolpyruvate in the cytosol. ATP:oxaloacetate carboxy-lyase (transphosphorylating;phosphoenolpyruvate-forming) (EC 4.1.1.49), encoded by IB49_06130. Included by getKEGGModelForOrganism (using HMMs)

Citrate cycle (TCA cycle), Glyoxylate and dicarboxylate metabolism
- H2O + Acetyl-CoA + Oxaloacetate + 0.284012 prot_AKU26032.1 -> CoA + H+ + Citrate in the cytosol. acetyl-CoA:oxaloacetate C-acetyltransferase (thioester-hydrolysing) (EC 2.3.3.1, 2.3.3.3, 2.3.3.16), encoded by IB49_05565. Included by getKEGGModelForOrganism (using HMMs)

Alanine, aspartate and glutamate metabolism, Taurine and hypotaurine metabolism
- H2O + NAD+ + L-Alanine + 0.203896 prot_AKU26048.1 -> NADH + Ammonia + Pyruvate + 2 H+ in the cytosol. L-alanine:NAD+ oxidoreductase (deaminating) (EC 1.4.1.1), encoded by IB49_05645. Included by getKEGGModelForOrganism (using HMMs)
- H2O + NAD+ + L-Alanine + 0.752684 prot_AKU27460.1 -> NADH + Ammonia + Pyruvate + 2 H+ in the cytosol. L-alanine:NAD+ oxidoreductase (deaminating) (EC 1.4.1.1), encoded by IB49_14860. Included by getKEGGModelForOrganism (using HMMs)

Riboflavin metabolism, Folate biosynthesis
- 3 H2O + GTP + 0.169566 prot_AKU25635.1 -> Diphosphate + Formate + 2 H+ + 2,5-Diamino-6-(5-phospho-D-ribosylamino)pyrimidin-4(3H)-one in the cytosol. GTP 7,8-8,9-dihydrolase (diphosphate-forming) (EC 3.5.4.25), encoded by IB49_03265. Included by getKEGGModelForOrganism (using HMMs)

Lysine degradation, Tropane, piperidine and pyridine alkaloid biosynthesis
- L-Lysine + H+ + 2.64084 prot_AKU27577.1 -> CO2 + Cadaverine in the cytosol. L-lysine carboxy-lyase (cadaverine-forming) (EC 4.1.1.18), encoded by IB49_15600. Included by getKEGGModelForOrganism (using HMMs)
- CO2 + Cadaverine + 1.90788 prot_AKU27577.1 -> L-Lysine + H+ in the cytosol. L-lysine carboxy-lyase (cadaverine-forming) (reversible) (EC 4.1.1.18), encoded by IB49_15600. Included by getKEGGModelForOrganism (using HMMs)

Pyruvate metabolism, Glyoxylate and dicarboxylate metabolism
- H2O + Acetyl-CoA + Glyoxylate + 0.329054 prot_AKU27945.1 -> CoA + H+ + (S)-Malate in the cytosol. acetyl-CoA:glyoxylate C-acetyltransferase (thioester-hydrolysing, carboxymethyl-forming); (EC 2.3.3.9), encoded by IB49_18020. Included by getKEGGModelForOrganism (using HMMs)

Alanine, aspartate and glutamate metabolism, Cyanoamino acid metabolism
- H2O + L-Asparagine + 0.0137497 prot_AKU25586.1 -> Ammonia + L-Aspartate + H+ in the cytosol. L-asparagine amidohydrolase (EC 3.5.1.1, 3.5.1.38, 3.5.5.4), encoded by IB49_02950. Included by getKEGGModelForOrganism (using HMMs)
- H2O + L-Asparagine + 0.0423132 prot_AKU27134.1 -> Ammonia + L-Aspartate + H+ in the cytosol. L-asparagine amidohydrolase (EC 3.5.1.1, 3.5.1.38, 3.5.5.4), encoded by IB49_12715. Included by getKEGGModelForOrganism (using HMMs)

beta-Alanine metabolism, Pantothenate and CoA biosynthesis
- L-Aspartate + H+ + 0.0263647 prot_AKU25546.1 -> CO2 + beta-Alanine in the cytosol. L-aspartate 1-carboxy-lyase (beta-alanine-forming) (EC 4.1.1.11, 4.1.1.15), encoded by IB49_02650. Included by getKEGGModelForOrganism (using HMMs)
- ATP + beta-Alanine + (R)-Pantoate + 1.31496 prot_AKU25547.1 -> Diphosphate + AMP + H+ + Pantothenate in the cytosol. (R)-Pantoate:beta-alanine ligase (AMP-forming) (EC 6.3.2.1), encoded by IB49_02655. Included by getKEGGModelForOrganism (using HMMs)

Purine metabolism, Sulfur metabolism
- ATP + Adenylyl sulfate + 0.734288 prot_AKU27118.1 -> ADP + 3'-Phosphoadenylyl sulfate + H+ in the cytosol. ATP:adenylylsulfate 3'-phosphotransferase (EC 2.7.1.25), encoded by IB49_12595. Included by getKEGGModelForOrganism (using HMMs)

Arginine biosynthesis, Arginine and proline metabolism
- H2O + L-Arginine + 0.00251686 prot_AKU26892.1 -> L-Ornithine + Urea in the cytosol. L-Arginine amidinohydrolase (EC 3.5.3.1), encoded by IB49_11090. Included by getKEGGModelForOrganism (using HMMs)

Glycine, serine and threonine metabolism, Methane metabolism
- H2O + O-Phospho-L-serine + 0.0227203 prot_AKU27912.1 -> Orthophosphate + L-Serine in the cytosol. O-phospho-L-serine phosphohydrolase (EC 3.1.3.3), encoded by IB49_17740. Included by getKEGGModelForOrganism (using HMMs)

Chloroalkane and chloroalkene degradation, Methane metabolism
- H2O + 2 Formaldehyde + 2.46771 prot_AKU27310.1 -> Formate + H+ + Methanol in the cytosol. formaldehyde:formaldehyde oxidoreductase (EC 1.2.98.1), encoded by IB49_13915. Included by getKEGGModelForOrganism (using HMMs)

Glycolysis / Gluconeogenesis, Methane metabolism
- 2-Phospho-D-glycerate + 0.0222945 prot_AKU26301.1 -> H2O + Phosphoenolpyruvate in the cytosol. 2-phospho-D-glycerate hydro-lyase (phosphoenolpyruvate-forming) (EC 4.2.1.11), encoded by IB49_07350. Included by getKEGGModelForOrganism (using HMMs)
- H2O + Phosphoenolpyruvate + 0.262053 prot_AKU26301.1 -> 2-Phospho-D-glycerate in the cytosol. 2-phospho-D-glycerate hydro-lyase (phosphoenolpyruvate-forming) (reversible) (EC 4.2.1.11), encoded by IB49_07350. Included by getKEGGModelForOrganism (using HMMs)

Phenylalanine metabolism, Phenylalanine, tyrosine and tryptophan biosynthesis
- H2O + NAD+ + L-Phenylalanine + 0.413603 prot_AKU25702.1 -> NADH + Ammonia + 2 H+ + Phenylpyruvate in the cytosol. L-phenylalanine:NAD+ oxidoreductase (deaminating) (EC 1.4.1.20), encoded by IB49_03695. Included by getKEGGModelForOrganism (using HMMs)

beta-Alanine metabolism, Inositol phosphate metabolism, Propanoate metabolism
- NADP+ + CoA + 3-Oxopropanoate + 0.456801 prot_AKU25424.1 -> NADPH + CO2 + Acetyl-CoA in the cytosol. 3-Oxopropanoate:NADP+ oxidoreductase (decarboxylating, CoA-acetylating) (EC 1.2.1.18), encoded by IB49_01755. Included by getKEGGModelForOrganism (using HMMs)
- NADPH + CO2 + Acetyl-CoA + 0.00712222 prot_AKU25424.1 -> NADP+ + CoA + 3-Oxopropanoate in the cytosol. 3-Oxopropanoate:NADP+ oxidoreductase (decarboxylating, CoA-acetylating) (reversible) (EC 1.2.1.18), encoded by IB49_01755. Included by getKEGGModelForOrganism (using HMMs)

Alanine, aspartate and glutamate metabolism, Arginine and proline metabolism
- 2 H2O + NADP+ + (S)-1-Pyrroline-5-carboxylate + 0.703026 prot_AKU26913.1 -> NADPH + L-Glutamate + H+ in the cytosol. (S)-1-pyrroline-5-carboxylate:NADP+ oxidoreductase (EC 1.2.1.88), encoded by IB49_11230. Included by getKEGGModelForOrganism (using HMMs)

Alanine, aspartate and glutamate metabolism, Tyrosine metabolism, Butanoate metabolism, Nicotinate and nicotinamide metabolism
- H2O + NADP+ + Succinate semialdehyde + 0.864227 prot_AKU26059.1 -> NADPH + Succinate + 2 H+ in the cytosol. succinate-semialdehyde:NADP+ oxidoreductase (EC 1.2.1.16, 1.2.1.79), encoded by IB49_05715. Included by getKEGGModelForOrganism (using HMMs)

Fatty acid biosynthesis, Aflatoxin biosynthesis, Pyruvate metabolism, Propanoate metabolism, Carbon fixation pathways in prokaryotes
- ATP + Acetyl-CoA + HCO3- + 0.239598 prot_AKU25680.1 + 0.211549 prot_AKU25717.1 + 0.078625 prot_AKU25718.1 + 0.154569 prot_AKU26037.1 + 0.136065 prot_AKU26038.1 + 0.211939 prot_AKU27986.1 -> ADP + Orthophosphate + H+ + Malonyl-CoA in the cytosol. acetyl-CoA:carbon-dioxide ligase (ADP-forming) (EC 6.4.1.2), encoded by IB49_18360 and IB49_03790 and IB49_05590 and IB49_05595 and IB49_03530 and IB49_03795. Included by getKEGGModelForOrganism (using HMMs)

Alanine, aspartate and glutamate metabolism, Amino sugar and nucleotide sugar metabolism
- L-Glutamine + D-Fructose 6-phosphate + 0.0629194 prot_AKU26898.1 -> L-Glutamate + H+ + D-Glucosamine 6-phosphate in the cytosol. L-glutamine:D-fructose-6-phosphate isomerase (deaminating); (EC 2.6.1.16), encoded by IB49_11120. Included by getKEGGModelForOrganism (using HMMs)

Arginine biosynthesis, Atrazine degradation
- ATP + Urea + HCO3- + 3.38118e-05 prot_AKU27986.1 -> ADP + Orthophosphate + H+ + Urea-1-carboxylate in the cytosol. Urea:carbon-dioxide ligase (ADP-forming) (EC 6.3.4.6), encoded by IB49_18360. Included by getKEGGModelForOrganism (using HMMs)
- ADP + Orthophosphate + H+ + Urea-1-carboxylate + 0.87104 prot_AKU27986.1 -> ATP + Urea + HCO3- in the cytosol. Urea:carbon-dioxide ligase (ADP-forming) (reversible) (EC 6.3.4.6), encoded by IB49_18360. Included by getKEGGModelForOrganism (using HMMs)

Galactose metabolism, Starch and sucrose metabolism
- H2O + Sucrose + 0.0780117 prot_AKU27216.1 -> D-Glucose + D-Fructose in the cytosol. sucrose glucohydrolase (EC 3.2.1.10, 3.2.1.20, 3.2.1.26, 3.2.1.48), encoded by IB49_13340. Included by getKEGGModelForOrganism (using HMMs)
- H2O + Sucrose + 0.546887 prot_AKU26686.1 -> D-Glucose + D-Fructose in the cytosol. sucrose glucohydrolase (EC 3.2.1.10, 3.2.1.20, 3.2.1.26, 3.2.1.48), encoded by IB49_09760. Included by getKEGGModelForOrganism (using HMMs)

Glycine, serine and threonine metabolism, Porphyrin and chlorophyll metabolism
- Glycine + H+ + Succinyl-CoA + 2.02435 prot_AKU25512.1 -> CoA + CO2 + 5-Aminolevulinate in the cytosol. succinyl-CoA:glycine C-succinyltransferase (decarboxylating) (EC 2.3.1.37), encoded by IB49_02360. Included by getKEGGModelForOrganism (using HMMs)
- CoA + CO2 + 5-Aminolevulinate + 0.846937 prot_AKU25512.1 -> Glycine + H+ + Succinyl-CoA in the cytosol. succinyl-CoA:glycine C-succinyltransferase (decarboxylating) (reversible) (EC 2.3.1.37), encoded by IB49_02360. Included by getKEGGModelForOrganism (using HMMs)

beta-Alanine metabolism
- H2O + NAD+ + 3-Aminopropanal + 0.126071 prot_AKU26059.1 -> NADH + 2 H+ + beta-Alanine in the cytosol. 3-aminopropanal:NAD+ oxidoreductase (EC 1.2.1.3, 1.2.1.5, 1.2.1.19), encoded by IB49_05715. Included by getKEGGModelForOrganism (using HMMs)

Pyrimidine metabolism, beta-Alanine metabolism, Pantothenate and CoA biosynthesis
- H2O + H+ + 3-Ureidopropionate + 0.849684 prot_AKU26525.1 -> CO2 + Ammonia + beta-Alanine in the cytosol. 3-ureidopropanoate amidohydrolase (EC 3.5.1.6), encoded by IB49_08770. Included by getKEGGModelForOrganism (using HMMs)

Propanoate metabolism, Carbon fixation pathways in prokaryotes
- NADPH + H+ + Propenoyl-CoA + 2.29092 prot_AKU27886.1 -> NADP+ + Propanoyl-CoA in the cytosol. propanoyl-CoA:NADP+ 2-oxidoreductase; (EC 1.3.1.84, 1.3.1.-), encoded by IB49_17530. Included by getKEGGModelForOrganism (using HMMs)

Glycine, serine and threonine metabolism, Cyanoamino acid metabolism, Glyoxylate and dicarboxylate metabolism, One carbon pool by folate, Methane metabolism
- H2O + Glycine + 5,10-Methylenetetrahydrofolate + 2.5627 prot_AKU26627.1 -> L-Serine + Tetrahydrofolate in the cytosol. 5,10-Methylenetetrahydrofolate:glycine hydroxymethyltransferase (EC 2.1.2.1), encoded by IB49_09390. Included by getKEGGModelForOrganism (using HMMs)
- L-Serine + Tetrahydrofolate + 2.20078 prot_AKU26627.1 -> H2O + Glycine + 5,10-Methylenetetrahydrofolate in the cytosol. 5,10-Methylenetetrahydrofolate:glycine hydroxymethyltransferase (reversible) (EC 2.1.2.1), encoded by IB49_09390. Included by getKEGGModelForOrganism (using HMMs)

Cysteine and methionine metabolism, One carbon pool by folate
- L-Homocysteine + 5-Methyltetrahydrofolate + 1.98044 prot_AKU27300.1 -> L-Methionine + Tetrahydrofolate in the cytosol. 5-Methyltetrahydrofolate:L-homocysteine S-methyltransferase (EC 2.1.1.13), encoded by IB49_13855. Included by getKEGGModelForOrganism (using HMMs)
- L-Methionine + Tetrahydrofolate + 1.24438 prot_AKU27300.1 -> L-Homocysteine + 5-Methyltetrahydrofolate in the cytosol. 5-Methyltetrahydrofolate:L-homocysteine S-methyltransferase (reversible) (EC 2.1.1.13), encoded by IB49_13855. Included by getKEGGModelForOrganism (using HMMs)

Phenazine biosynthesis, Aminobenzoate degradation, Biosynthesis of secondary metabolites - other antibiotics
- ATP + CoA + Anthranilate + 0.0722799 prot_AKU26067.1 -> Diphosphate + AMP + Anthraniloyl-CoA in the cytosol. Anthranilate:CoA ligase (AMP-forming) (EC 6.2.1.32), encoded by IB49_05765. Included by getKEGGModelForOrganism (using HMMs)
- Diphosphate + AMP + Anthraniloyl-CoA + 0.198349 prot_AKU26067.1 -> ATP + CoA + Anthranilate in the cytosol. Anthranilate:CoA ligase (AMP-forming) (reversible) (EC 6.2.1.32), encoded by IB49_05765. Included by getKEGGModelForOrganism (using HMMs)

Glycine, serine and threonine metabolism, Valine, leucine and isoleucine biosynthesis
- L-Threonine + 0.470933 prot_AKU25301.1 -> Ammonia + H+ + 2-Oxobutanoate in the cytosol. L-threonine ammonia-lyase (2-oxobutanoate-forming) (EC 4.3.1.19), encoded by IB49_00900. Included by getKEGGModelForOrganism (using HMMs)

Glycolysis / Gluconeogenesis, Fructose and mannose metabolism, Inositol phosphate metabolism, Carbon fixation in photosynthetic organisms
- D-Glyceraldehyde 3-phosphate + 0.0835905 prot_AKU26303.1 -> Glycerone phosphate in the cytosol. D-glyceraldehyde-3-phosphate aldose-ketose-isomerase (EC 5.3.1.1), encoded by IB49_07360. Included by getKEGGModelForOrganism (using HMMs)
- Glycerone phosphate + 0.0407797 prot_AKU26303.1 -> D-Glyceraldehyde 3-phosphate in the cytosol. D-glyceraldehyde-3-phosphate aldose-ketose-isomerase (reversible) (EC 5.3.1.1), encoded by IB49_07360. Included by getKEGGModelForOrganism (using HMMs)

Valine, leucine and isoleucine degradation, Valine, leucine and isoleucine biosynthesis
- H2O + NAD+ + L-Leucine + 0.371804 prot_AKU25702.1 -> NADH + Ammonia + 2 H+ + 4-Methyl-2-oxopentanoate in the cytosol. L-leucine:NAD+ oxidoreductase (deaminating) (EC 1.4.1.9), encoded by IB49_03695. Included by getKEGGModelForOrganism (using HMMs)
- H2O + NAD+ + L-Valine + 0.497365 prot_AKU25702.1 -> NADH + Ammonia + 2 H+ + 3-Methyl-2-oxobutanoic acid in the cytosol. L-valine:NAD+ oxidoreductase(deaminating) (EC 1.4.1.9, 1.4.1.23), encoded by IB49_03695. Included by getKEGGModelForOrganism (using HMMs)

D-Alanine metabolism, Peptidoglycan biosynthesis
- ATP + 2 D-Alanine + 2.07094 prot_AKU26936.1 -> ADP + Orthophosphate + H+ + D-Alanyl-D-alanine in the cytosol. D-alanine:D-alanine ligase (ADP-forming) (EC 6.3.2.4), encoded by IB49_11375. Included by getKEGGModelForOrganism (using HMMs)

Glycolysis / Gluconeogenesis, Citrate cycle (TCA cycle), Pyruvate metabolism, Butanoate metabolism, Methane metabolism, Carbon fixation pathways in prokaryotes
- CoA + Pyruvate + 2 Oxidized ferredoxin + 2.72922 prot_AKU27775.1 -> CO2 + Acetyl-CoA + H+ + 2 Reduced ferredoxin in the cytosol. pyruvate:ferredoxin 2-oxidoreductase (CoA-acetylating) (EC 1.2.7.1, 1.2.7.11), encoded by IB49_16750. Included by getKEGGModelForOrganism (using HMMs)
- CoA + Pyruvate + 2 Oxidized ferredoxin + 0.172005 prot_AKU27776.1 -> CO2 + Acetyl-CoA + H+ + 2 Reduced ferredoxin in the cytosol. pyruvate:ferredoxin 2-oxidoreductase (CoA-acetylating) (EC 1.2.7.1, 1.2.7.11), encoded by IB49_16755. Included by getKEGGModelForOrganism (using HMMs)

Citrate cycle (TCA cycle), Carbon fixation pathways in prokaryotes
- CoA + 2-Oxoglutarate + 2 Oxidized ferredoxin + 2.56601 prot_AKU27775.1 -> CO2 + H+ + Succinyl-CoA + 2 Reduced ferredoxin in the cytosol. 2-oxoglutarate:ferredoxin oxidoreductase (decarboxylating) (EC 1.2.7.3, 1.2.7.11), encoded by IB49_16750. Included by getKEGGModelForOrganism (using HMMs)
- CoA + 2-Oxoglutarate + 2 Oxidized ferredoxin + 0.87441 prot_AKU27776.1 -> CO2 + H+ + Succinyl-CoA + 2 Reduced ferredoxin in the cytosol. 2-oxoglutarate:ferredoxin oxidoreductase (decarboxylating) (EC 1.2.7.3, 1.2.7.11), encoded by IB49_16755. Included by getKEGGModelForOrganism (using HMMs)